Cardiolipin Biosynthesis CL(20:2(11Z,14Z)/14:0/22:5(7Z,10Z,13Z,16Z,19Z)/22:6(4Z,7Z,10Z,13Z,16Z,19Z)) (SMP0220595, PW222288)

Organism: Homo sapiens
Category: Metabolite Pathway / Metabolic

Description
Cardiolipin (CL) is an important component of the inner mitochondrial membrane where it constitutes about 20% of the total lipid composition. It is essential for the optimal function of numerous enzymes that are involved in mitochondrial energy metabolism (Wikipedia). Cardiolipin biosynthesis occurs mainly in the mitochondria, but there also exists an alternative synthesis route for CDP-diacylglycerol that takes place in the endoplasmic reticulum. This second route may supplement this pathway. All membrane-localized enzymes are coloured dark green in the image. First, dihydroxyacetone phosphate (or glycerone phosphate) from glycolysis is used by the cytosolic enzyme glycerol-3-phosphate dehydrogenase [NAD(+)] to synthesize sn-glycerol 3-phosphate. Second, the mitochondrial outer membrane enzyme glycerol-3-phosphate acyltransferase esterifies an acyl-group to the sn-1 position of sn-glycerol 3-phosphate to form 1-acyl-sn-glycerol 3-phosphate (lysophosphatidic acid or LPA). Third, the enzyme 1-acyl-sn-glycerol-3-phosphate acyltransferase converts LPA into phosphatidic acid (PA or 1,2-diacyl-sn-glycerol 3-phosphate) by esterifying an acyl-group to the sn-2 position of the glycerol backbone. PA is then transferred to the inner mitochondrial membrane to continue cardiolipin synthesis. Fourth, magnesium-dependent phosphatidate cytidylyltransferase catalyzes the conversion of PA into CDP-diacylglycerol. Fifth, CDP-diacylglycerol--glycerol-3-phosphate 3-phosphatidyltransferase synthesizes phosphatidylglycerophosphate (PGP). Sixth, phosphatidylglycerophosphatase and protein-tyrosine phosphatase dephosphorylates PGP to form phosphatidylglycerol (PG). Last, cardiolipin synthase catalyzes the synthesis of cardiolipin by transferring a phosphatidyl group from a second CDP-diacylglycerol to PG. It requires a divalent metal cation cofactor.

Proteins
Glycerol-3-phosphate dehydrogenase [NAD(+)], cytoplasmic (GPD1, P21695); 1-Acyl-sn-glycerol-3-phosphate acyltransferase epsilon (AGPAT5, Q9NUQ2); Phosphatidate cytidylyltransferase 2 (CDS2, O95674); CDP-diacylglycerol--glycerol-3-phosphate 3-phosphatidyltransferase, mitochondrial (PGS1, Q32NB8); Phosphatidylglycerophosphatase and protein-tyrosine phosphatase 1 (PTPMT1, Q8WUK0); Cardiolipin synthase (CRLS1, Q9UJA2); Glycerol-3-phosphate acyltransferase

Genes in the diagram
GPAM

Metabolites
CDP-DG(22:5(7Z,10Z,13Z,16Z,19Z)/22:6(4Z,7Z,10Z,13Z,16Z,19Z)); Coenzyme A; Cytidine monophosphate; Cytidine triphosphate; Dihydroxyacetone phosphate; Eicosadienoyl-CoA; Glycerol 3-phosphate; Hydrogen Ion; LysoPA(20:2(11Z,14Z)/0:0); NAD; NADH; PA(20:2(11Z,14Z)/14:0); PG(16:0/16:0); Phosphate; Pyrophosphate; Tetradecanoyl-CoA ; Water

Reactions among these elements
1. Dihydroxyacetone phosphate + NADH => Glycerol 3-phosphate + NAD; catalysed by Glycerol-3-phosphate dehydrogenase [NAD(+)], cytoplasmic (GPD1)
2. Eicosadienoyl-CoA + Glycerol 3-phosphate => Coenzyme A + LysoPA(20:2(11Z,14Z)/0:0); catalysed by Glycerol-3-phosphate acyltransferase (GPAM)

References
PMID 16678169, PMID 21173190, PMID 22409430, PMID 16460752, PMID 24549054, PMID 7772607, PMID 14702039, PMID 17974005